Biotin metabolism in Klebsiella pneumoniae pneumoniae MGH78578
Subsystem of AGORA2 Klebsiella pneumoniae pneumoniae MGH78578, a genome-scale metabolic model of Klebsiella pneumoniae pneumoniae MGH78578, version 2.01. It holds 19 reactions and 9 genes.
Reactions are grouped by the subsystem they have in other AGORA2 strains.

1. 8-amino-7-oxononanoate synthase (AOXSr), EC 2.3.1.47
   L-alanine + H+ + Pimeloyl-CoA ⇌ 8-Amino-7-oxononanoate + CO2 + CoA  (cytoplasm)

2. adenosylmethionine-8-amino-7-oxononanoate transaminase (AMAOTr), EC 2.6.1.62
   8-Amino-7-oxononanoate + S-Adenosyl-L-methionine ⇌ S-Adenosyl-4-methylthio-2-oxobutanoate + 7,8-Diaminononanoate  (cytoplasm)
   Genes: 272620.3.812.peg

3. dethiobiotin synthase (DBTS), EC 6.3.3.3
   ATP + CO2 + 7,8-Diaminononanoate → ADP + Dethiobiotin + 3 H+ + phosphate  (cytoplasm)
   Genes: 272620.3.816.peg

4. Biotin synthase (BTS4), EC 2.8.1.6
   S-Adenosyl-L-methionine + Dethiobiotin + Sulfur → Biotin + 5-Deoxyadenosine + H+ + L-methionine  (cytoplasm)
   Genes: 272620.3.813.peg

5. 8-amino-7-oxononanoate synthase (pimeloyl-ACP) (AOXSr2), EC 2.3.1.47
   L-alanine + H+ + Pimeloyl-ACP ⇌ 8-Amino-7-oxononanoate + acyl carrier protein + CO2  (cytoplasm)
   Genes: 272620.3.peg.1482

6. biotin-[acetyl-CoA-carboxylase] ligase, irreversible (BACCLi), EC 6.2.1.11, 6.3.4.9, 6.3.4.10, 6.3.4.11, 6.3.4.15
   Biotinyl-5-AMP + Diphosphate → ATP + Biotin + H+  (cytoplasm)
   Genes: 272620.3.peg.4379

7. Biotin sulfoxide reductase (BSORx), EC 1.-.-.-
   d-biotin d-sulfoxide + H+ + NADH → Biotin + H2O + NAD+  (cytoplasm)
   Genes: 272620.3.peg.3951

8. Biotin sulfoxide reductase (BSORy), EC 1.-.-.-
   d-biotin d-sulfoxide + H+ + NADPH → Biotin + H2O + NADP+  (cytoplasm)
   Genes: 272620.3.peg.3951

9. biotin-carboxyl-carrier-protein:carbon-dioxide ligase (ADP-forming) (BTNCLi)
   Holocarboxylase (biotin covalent bound to Lys residue of apoC) + ATP + Bicarbonate → ADP + Carboxybiotin-carboxyl-carrier protein + H+ + phosphate  (cytoplasm)
   Genes: 272620.3.peg.3708 and 272620.3.peg.3709 and 272620.3.peg.4379

10. Malonyl-CoA methyltransferase BioC (MALCOAMT), EC 2.1.1.197
   S-Adenosyl-L-methionine + Malonyl-CoA → S-Adenosyl-L-homocysteine + Malonyl-CoA methyl ester  (cytoplasm)

11. Malonyl-CoA condensation catalyzed by FabH (MALCOACD)
   H+ + Malonyl-[acyl-carrier protein] + Malonyl-CoA methyl ester → 3-ketoglutaryl-ACP methyl ester + CO2 + CoA  (cytoplasm)

12. 3-ketoacyl-ACP-reductase (FabG) (3OAACPR1)
   3-ketoglutaryl-ACP methyl ester + H+ + NADPH → 3-hydroxyglutaryl-ACP methyl ester + NADP+  (cytoplasm)

13. 3-hydroxyacyl-ACP-dehydratase (FabZ) (3HACPR1)
   3-hydroxyglutaryl-ACP methyl ester → Enoylglutaryl-ACP methyl ester + H2O  (cytoplasm)

14. Enoyl-ACP-reductase (FabI) (EACPR1)
   Enoylglutaryl-ACP methyl ester + H+ + NADPH → Glutaryl-ACP methyl ester + NADP+  (cytoplasm)

15. Glutaryl-ACP condensation catalyzed by FabB or FabF (GACPCD)
   Glutaryl-ACP methyl ester + H+ + Malonyl-[acyl-carrier protein] → 3-ketopimeloyl-ACP methyl ester + acyl carrier protein + CO2  (cytoplasm)

16. 3-ketoacyl-ACP-reductase (FabG) (3OAACPR2)
   3-ketopimeloyl-ACP methyl ester + H+ + NADPH → 3-hydroxypimeloyl-ACP methyl ester + NADP+  (cytoplasm)

17. 3-hydroxyacyl-ACP-dehydratase (FabZ) (3HACPR2)
   3-hydroxypimeloyl-ACP methyl ester → Enoylpimeloyl-ACP methyl ester + H2O  (cytoplasm)

18. Enoyl-ACP-reductase (FabI) (EACPR2)
   Enoylpimeloyl-ACP methyl ester + H+ + NADPH → NADP+ + Pimeloyl-ACP methyl ester  (cytoplasm)

19. Cleavage of ester from pimeloyl-ACP methyl ester (BioH) (PMACPME), EC 3.1.1.85
   H2O + Pimeloyl-ACP methyl ester → H+ + methanol + Pimeloyl-ACP  (cytoplasm)
   Genes: 272620.3.3825_4.peg